One subsystem of AGORA2 Lactobacillus iners LEAF 2053A b, a genome-scale metabolic model of Lactobacillus iners LEAF 2053A b, version 2.01: 4 reactions and 2 genes.
Reactions are grouped by the subsystem they have in other AGORA2 strains.

- Glyceraldehyde 3-phosphate + L-glutamine + D-ribulose 5-phosphate(2-) -> L-glutamate + 3 H2O + H+ + phosphate + Pyridoxal 5-phosphate in the cytoplasm. Pyridoxine biosynthesis glutamine amidotransferase (EC 2.4.2.-), no gene assigned.
- ATP + Pyridoxamine -> ADP + H+ + Pyridoxamine 5-phosphate in the cytoplasm. Pyridoxamine Kinase (EC 2.7.1.35), encoded by HMPREF9216_RS01405.
- ATP + Pyridoxal -> ADP + H+ + Pyridoxal 5-phosphate in the cytoplasm. Pyridoxal Kinase (EC 2.7.1.35), encoded by 879301.3.279_11.peg.
- ATP + Pyridoxine -> ADP + H+ + Pyridoxine 5-phosphate in the cytoplasm. Pyridoxine Kinase (EC 2.7.1.35), encoded by HMPREF9216_RS01405.

Subsystem: Vitamin B6 metabolism